One subsystem of AGORA2 Escherichia coli MP020940 1, a genome-scale metabolic model of Escherichia coli MP020940 1, version 2.01: 23 reactions and 20 genes.

- 2 ATP + L-glutamine + Water + Bicarbonate -> 2 ADP + Carbamoyl phosphate + L-glutamate + 2 proton + hydrogenphosphate in the cytosol. Carbamoyl-Phosphate Synthase (Glutamine-Hydrolysing) (EC 6.3.5.5), encoded by 1116140.3.177_4.peg or 1116140.3.178_1.peg.
- L-aspartate + Carbamoyl phosphate -> N-Carbamoyl-L-aspartate + proton + hydrogenphosphate in the cytosol. aspartate carbamoyltransferase (EC 2.1.3.2), encoded by 1116140.3.4949_5.peg.
- (S)-dihydroorotate + Water <-> N-Carbamoyl-L-aspartate + proton in the cytosol. Dihydroorotase (EC 3.5.2.3), encoded by 1116140.3.1309_6.peg.
- ATP + L-glutamine + Water + UTP -> ADP + CTP + L-glutamate + 2 proton + hydrogenphosphate in the cytosol. CTP Synthase (Glutamine) (EC 6.3.4.2), encoded by 1116140.3.3395_19.peg.
- (S)-dihydroorotate + Ubiquinone-8 -> Orotate + Ubiquinol-8 in the cytosol. dihydoorotic acid dehydrogenase (quinone8) (EC 1.3.5.2), encoded by 1116140.3.1126_12.peg.
- Orotate + 5-Phospho-alpha-D-ribose 1-diphosphate -> Orotidine 5-phosphate + Diphosphate in the cytosol. Orotidine-5-phosphate pyrophosphate phosphoribosyltransferase (EC 2.4.2.10), encoded by 1116140.3.4314_13.peg.
- proton + Orotidine 5-phosphate -> Carbon dioxide + UMP in the cytosol. Orotidine-5-Phosphate Decarboxylase (EC 4.1.1.23), encoded by 1116140.3.1616_14.peg.
- (S)-dihydroorotate + Menaquinone 8 -> Menaquinol 8 + Orotate in the cytosol. dihydroorotic acid (menaquinone-8) (EC 1.3.5.2), encoded by 1116140.3.1126_12.peg.
- ATP + Uridine -> ADP + proton + UMP in the cytosol. Uridine Kinase (ATP:Uridine) (EC 2.7.1.213, 2.7.1.48), encoded by ECMP0209401_RS12945 or WP_001295424.1 or (ECMP0209401_RS17240 or WP_000808376.1).
- Cytidine + dCTP -> CMP + dCDP + proton in the cytosol. cytidine kinase (dCTP:Cytidine) (EC 2.7.1.48), encoded by ECMP0209401_RS12945 or (WP_000808376.1 or ECMP0209401_RS17240).
- Cytidine + dUTP -> CMP + dUDP + proton in the cytosol. cytidine kinase (dUTP:Cytidine) (EC 2.7.1.48), encoded by ECMP0209401_RS12945 or (ECMP0209401_RS17240 or WP_000808376.1).
- Cytidine + dATP -> CMP + dADP + proton in the cytosol. cytidine kinase (dATP:Cytidine) (EC 2.7.1.48), encoded by ECMP0209401_RS12945 or (WP_000808376.1 or ECMP0209401_RS17240).
- Cytidine + dGTP -> CMP + dGDP + proton in the cytosol. cytidine kinase (dGTP:Cytidine) (EC 2.7.1.48), encoded by ECMP0209401_RS12945 or (WP_000808376.1 or ECMP0209401_RS17240).
- Cytidine + dTTP -> CMP + dTDP + proton in the cytosol. cytidine kinase (dTTP:Cytidine) (EC 2.7.1.48), encoded by ECMP0209401_RS12945 or (WP_000808376.1 or ECMP0209401_RS17240).
- GTP + Uridine -> GDP + proton + UMP in the cytosol. uridine kinase (GTP:Uridine) (EC 2.7.1.48), encoded by ECMP0209401_RS12945 or WP_001295424.1 or (WP_000808376.1 or ECMP0209401_RS17240).
- ITP(3-) + Uridine -> proton + IDP(3-) + UMP in the cytosol. uridine kinase (ITP:Uridine) (EC 2.7.1.48), encoded by ECMP0209401_RS12945 or WP_001295424.1 or (WP_000808376.1 or ECMP0209401_RS17240).
- Uridine + UTP -> proton + UDP + UMP in the cytosol. uridine kinase (UTP:Uridine) (EC 2.7.1.48), encoded by ECMP0209401_RS12945 or (ECMP0209401_RS17240 or WP_000808376.1).
- dCTP + Uridine -> dCDP + proton + UMP in the cytosol. uridine kinase (dCTP:Uridine) (EC 2.7.1.48), encoded by ECMP0209401_RS12945 or (WP_000808376.1 or ECMP0209401_RS17240).
- dUTP + Uridine -> dUDP + proton + UMP in the cytosol. uridine kinase (dUTP:Uridine) (EC 2.7.1.48), encoded by ECMP0209401_RS12945 or (ECMP0209401_RS17240 or WP_000808376.1).
- dATP + Uridine -> dADP + proton + UMP in the cytosol. uridine kinase (dATP:Uridine) (EC 2.7.1.48), encoded by ECMP0209401_RS12945 or (ECMP0209401_RS17240 or WP_000808376.1).
- dGTP + Uridine -> dGDP + proton + UMP in the cytosol. uridine kinase (dGTP:Uridine) (EC 2.7.1.48), encoded by ECMP0209401_RS12945 or (ECMP0209401_RS17240 or WP_000808376.1).
- dTTP + Uridine -> dTDP + proton + UMP in the cytosol. uridine kinase (dTTP:Uridine) (EC 2.7.1.48), encoded by ECMP0209401_RS12945 or (WP_000808376.1 or ECMP0209401_RS17240).
- alpha-D-Ribose 5-phosphate + uracil <-> Water + Pseudouridine 5-phosphate in the cytosol. yUMP synthetase (EC 4.2.1.70), encoded by (ECMP0209401_RS19370 and ECMP0209401_RS14185) or (ECMP0209401_RS06775 and ECMP0209401_RS01065 and ECMP0209401_RS13550 and ECMP0209401_RS08080 and ECMP0209401_RS15525 and ECMP0209401_RS07495).

Genes: 1116140.3.4949_5.peg, 1116140.3.177_4.peg, 1116140.3.178_1.peg, 1116140.3.3395_19.peg, 1116140.3.1126_12.peg, 1116140.3.1309_6.peg, 1116140.3.1616_14.peg, 1116140.3.4314_13.peg, ECMP0209401_RS12945, WP_001295424.1, ECMP0209401_RS17240, WP_000808376.1, ECMP0209401_RS19370, ECMP0209401_RS14185, ECMP0209401_RS06775, ECMP0209401_RS01065, ECMP0209401_RS13550, ECMP0209401_RS08080, ECMP0209401_RS15525, ECMP0209401_RS07495

Subsystem: Pyrimidine synthesis